GCA_003269275.1 (dienerlab/2026_strain_course): isoprene biosynthesis II (engineered)
Organism: an organism or community that the file does not name
22 reactions and 2 genes.

- CoA + 3-Oxoadipyl-CoA → Acetyl-CoA + Succinyl-CoA in the cytosol. Succinyl-CoA:acetyl-CoA C-acyltransferase (EC 2.3.1.16, 2.3.1.9), encoded by QLTS01000001_1_399. KEGG R00829; MetaNetX MNXR94967.
- 2 Acetyl-CoA ⇌ CoA + Acetoacetyl-CoA in the cytosol. Acetyl-CoA:acetyl-CoA C-acetyltransferase (EC 2.3.1.16, 2.3.1.9), encoded by QLTS01000001_1_399. KEGG R00238; MetaNetX MNXR95194.
- Acetyl-CoA + Propionyl-CoA ⇌ CoA + 2-Methylacetoacetyl-CoA in the cytosol. acetyl-CoA:propanoyl-CoA 2-C-acetyltransferase (EC 2.3.1.16, 2.3.1.9), encoded by QLTS01000001_1_399. KEGG R00927; MetaNetX MNXR95195.
- Acetyl-CoA + Butyryl-CoA ⇌ CoA + 3-Oxohexanoyl-CoA in the cytosol. butanoyl-CoA:acetyl-CoA C-butanoyltransferase (EC 2.3.1.16, 2.3.1.9), encoded by QLTS01000001_1_399. KEGG R01177; MetaNetX MNXR95196.
- Acetyl-CoA + Octanoyl-CoA ⇌ CoA + 3-Oxodecanoyl-CoA in the cytosol. Octanoyl-CoA:acetyl-CoA C-acyltransferase (EC 2.3.1.16, 2.3.1.9), encoded by QLTS01000001_1_399. KEGG R03778; MetaNetX MNXR95198.
- Acetyl-CoA + Myristoyl-CoA ⇌ CoA + 3-Oxopalmitoyl-CoA in the cytosol. myristoyl-CoA:acetylCoA C-myristoyltransferase (EC 2.3.1.16, 2.3.1.9), encoded by QLTS01000001_1_399. KEGG R03991; MetaNetX MNXR95203.
- Acetyl-CoA + Decanoyl-CoA ⇌ CoA + 3-Oxododecanoyl-CoA in the cytosol. Decanoyl-CoA:acetyl-CoA C-acyltransferase (EC 2.3.1.16, 2.3.1.9), encoded by QLTS01000001_1_399. KEGG R04742; MetaNetX MNXR95200.
- Acetyl-CoA + Hexanoyl-CoA ⇌ CoA + 3-Oxooctanoyl-CoA in the cytosol. Hexanoyl-CoA:acetyl-CoA C-acyltransferase (EC 2.3.1.16, 2.3.1.9), encoded by QLTS01000001_1_399. KEGG R04747; MetaNetX MNXR109092.
- CoA + Benzoyl acetyl-CoA ⇌ H+ + Acetyl-CoA + Benzoyl-CoA in the cytosol. rxn03796 (EC 2.3.1.16, 2.3.1.9), encoded by QLTS01000001_1_399. KEGG R05506; MetaNetX MNXR109642.
- Acetyl-CoA + Acyl-CoA ⇌ CoA + 3-Oxoacyl-CoA in the cytosol. Acyl-CoA:acetyl-CoA C-acyltransferase (EC 2.3.1.16, 2.3.1.9), encoded by QLTS01000001_1_399. KEGG R00391; MetaNetX MNXR100928.
- Acetyl-CoA + Lauroyl-CoA ⇌ CoA + 3-Oxotetradecanoyl-CoA in the cytosol. Lauroyl-CoA:acetyl-CoA C-acyltransferase (EC 2.3.1.16, 2.3.1.9), encoded by QLTS01000001_1_399. KEGG R03858; MetaNetX MNXR95201.
- Acetyl-CoA + OPC6-CoA ⇌ CoA + 3-Oxo-OPC8-CoA in the cytosol. rxn07681 (EC 2.3.1.16, 2.3.1.9), encoded by QLTS01000001_1_399. KEGG R07891; MetaNetX MNXR111474.
- Acetyl-CoA + OPC4-CoA ⇌ CoA + 3-Oxo-OPC6-CoA in the cytosol. rxn07685 (EC 2.3.1.16, 2.3.1.9), encoded by QLTS01000001_1_399. KEGG R07895; MetaNetX MNXR111478.
- Acetyl-CoA + (+)-7-Isojasmonic acid CoA ⇌ CoA + 3-Oxo-OPC4-CoA in the cytosol. rxn07689 (EC 2.3.1.16, 2.3.1.9), encoded by QLTS01000001_1_399. KEGG R07899; MetaNetX MNXR111482.
- Acetyl-CoA + (4Z,7Z,10Z,13Z,16Z,19Z)-Docosahexaenoyl-CoA ⇌ CoA + (6Z,9Z,12Z,15Z,18Z,21Z)-3-Oxotetracosahexa-6,9,12,15,18,21-enoyl-CoA in the cytosol. rxn07727 (EC 2.3.1.16, 2.3.1.9), encoded by QLTS01000001_1_399. KEGG R07937; MetaNetX MNXR111520.
- Acetyl-CoA + (4Z,7Z,10Z,13Z,16Z)-Docosapentaenoyl-CoA ⇌ CoA + (6Z,9Z,12Z,15Z,18Z)-3-Oxotetracosapenta-6,9,12,15,18-enoyl-CoA in the cytosol. rxn07743 (EC 2.3.1.16, 2.3.1.9), encoded by QLTS01000001_1_399. KEGG R07953; MetaNetX MNXR111536.
- CoA + 7-Methyl-3-oxo-6-octenoyl-CoA ⇌ Acetyl-CoA + 5-Methylhex-4-enoyl-CoA in the cytosol. 7-methyl-3-oxo-6-octenoyl-CoA:acetyl-CoA C-acyltransferase (EC 2.3.1.16, 2.3.1.9), encoded by QLTS01000001_1_399. KEGG R08091; MetaNetX MNXR111670.
- CoA + 5-Methyl-3-oxo-4-hexenoyl-CoA ⇌ H+ + Acetyl-CoA + Dimethylacryloyl-CoA in the cytosol. 3-methylcrotonyl-CoA:acetyl-CoA C-acyltransferase (EC 2.3.1.16, 2.3.1.9), encoded by QLTS01000001_1_399. KEGG R08095; MetaNetX MNXR111674.
- Isopentenyldiphosphate ⇌ DMAPP in the cytosol. Isopentenyl-diphosphate delta3-delta2-isomerase (EC 5.3.3.2), encoded by QLTS01000001_1_109. KEGG R01123; MetaNetX MNXR100796.
- CoA + 3alpha,7alpha-Dihydroxy-5beta-24-oxocholestanoyl-CoA → Propionyl-CoA + Chenodeoxyglycocholoyl-CoA in the cytosol. acetyl-CoA C-acyltransferase, putative / 3-ketoacyl-CoA thiolase, putative (EC 2.3.1.16, 2.3.1.9), encoded by QLTS01000001_1_399.
- CoA + 3-Oxostearoyl-CoA → H+ + Acetyl-CoA + Palmitoyl-CoA in the cytosol. 3-ketoacyl-CoA thiolase (EC 2.3.1.16, 2.3.1.9), encoded by QLTS01000001_1_399.
- Isopentenyl phosphate ⇌ DMAP in the cytosol. Isopentenyl phosphate isomerase (EC 5.3.3.2), encoded by QLTS01000001_1_109.

Genes: QLTS01000001_1_399, QLTS01000001_1_109